Folate biosynthesis in Finegoldia magna
Subsystem of 1260.177 (emmamglass/PATHGENN), a genome-scale metabolic model of Finegoldia magna. It holds 12 reactions and 12 genes.
The model file names no subsystems; reactions are grouped by the subsystem or pathway that their identifiers have in BiGG, VMH, KEGG or MetaCyc, so a group may be only a fragment of its pathway.
The model names genes by KEGG entries, such as gac:GACE_1676. These are probably homologs, not this organism's own genes.

1. Molybdenum Cofactor Biosynthesis Protein 1 (rxn24829_c), EC 4.1.99.18
   H2O + GTP → 8-amino-2,12,12-trihydroxy-4,4a,5a,6,9,10,11,11a,12,12a-decahydro-[1,3,2]dioxaphosphinino[4',5':5,6]pyrano[3,2-g]pteridine 2-oxide + PPi + H+  (cytosol)
   Genes: gac:GACE_1676 or cbei:LF65_03645 or fma:FMG_1430 or tch:CHITON_0300

2. Gtp 8,9-Hydrolase (rxn00302_c), EC 3.5.4.16
   H2O + GTP → Formamidopyrimidine nucleoside triphosphate + H+  (cytosol)
   Genes: ped:ING2D1G_0962 or fma:FMG_0883

3. Formamidopyrimidine Nucleoside Triphosphate Amidohydrolase (rxn03419_c), EC 3.5.4.16
   H2O + Formamidopyrimidine nucleoside triphosphate ⇌ 2,5-Diaminopyrimidine nucleoside triphosphate + Formate + H+  (cytosol)
   Genes: ped:ING2D1G_0962 or fma:FMG_0883

4. 2,5-Diaminopyrimidine Nucleoside Triphosphate Mutase (rxn03421_c), EC 3.5.4.16
   2,5-Diaminopyrimidine nucleoside triphosphate ⇌ 2,5-Diamino-6-(5'-triphosphoryl-3',4'-trihydroxy-2'-oxopentyl)- amino-4-oxopyrimidine  (cytosol)
   Genes: ped:ING2D1G_0962 or fma:FMG_0883

5. 2-Amino-4-Hydroxy-6-(Erythro-1,2,3-Trihydroxypropyl) Dihydropteridine Triphosphate Hydrolase (rxn03174_c), EC 3.5.4.16
   2,5-Diamino-6-(5'-triphosphoryl-3',4'-trihydroxy-2'-oxopentyl)- amino-4-oxopyrimidine → 7,8-Dihydroneopterin 3'-triphosphate + H2O  (cytosol)
   Genes: ped:ING2D1G_0962 or fma:FMG_0883

6. Dihydroneopterin Aldolase (rxn30368_c), EC 4.1.2.25
   Dihydroneopterin ⇌ Glycolaldehyde + 6-hydroxymethyl dihydropterin  (cytosol)
   Genes: fma:FMG_0880

7. 2-amino-4-hydroxy-6-hydroxymethyldihydropteridine diphosphokinase (rxn30396_c), EC 2.7.6.3
   6-hydroxymethyl dihydropterin + ATP ⇌ 2-Amino-4-hydroxy-6-hydroxymethyl-7-8-dihydropteridinediphosphate + AMP + 2 H+  (cytosol)
   Genes: fma:FMG_0880

8. (2-amino-4-hydroxy-7,8-dihydropteridin-6-yl)methyl-diphosphate:4-aminobenzoate 2-amino-4-hydroxydihydropteridine-6-methenyltransferase (rxn30380_c), EC 2.5.1.15
   ABEE + 2-Amino-4-hydroxy-6-hydroxymethyl-7-8-dihydropteridinediphosphate → PPi + Dihydropteroate  (cytosol)
   Genes: fma:FMG_0881

9. 7,8-dihydrofolate synthetase (rxn19488_c), EC 6.3.2.12, 6.3.2.17
   Dihydropteroate + ATP + L-Glutamate → Dihydrofolate + ADP + Phosphate + H+  (cytosol)
   Genes: fma:FMG_1087

10. 2-Amino-4-hydroxy-6-hydroxymethyl-7,8-dihydropteridine:4- (rxn30369_c), EC 2.5.1.15
   ABEE + 6-hydroxymethyl dihydropterin ⇌ H2O + Dihydropteroate  (cytosol)
   Genes: fma:FMG_0881

11. Aminodeoxychorismate Synthase (rxn20499_c), EC 2.6.1.85
   L-Glutamine + Chorismate ⇌ L-Glutamate + ADC  (cytosol)
   Genes: fma:FMG_1051 or fma:FMG_1052

12. Aminodeoxychorismate Lyase (rxn19071_c), EC 4.1.3.38
   ADC → ABEE + Pyruvate + H+  (cytosol)
   Genes: fma:FMG_1050